One subsystem of Model Exported from COBRA Toolbox (emilpaulitz/PCM), a genome-scale metabolic model of Arabidopsis thaliana: 7 reactions and 19 genes.

1. 5-O-(1-Carboxyvinyl)-3-phosphoshikimate phosphate-lyase (chorismate-forming), EC 4.2.3.5
   5-Enolpyruvyl-shikimate-3-phosphate => Orthophosphate + Chorismate  (chloroplast)
   Genes: H0E87_016480 or H0E87_019818 or lcl_JACEGQ020000008.1_prot_KAH8501711.1_2131 or lcl_JACEGQ020000010.1_prot_KAH8497279.1_2371 or lcl_JACEGQ020000010.1_prot_KAH8497280.1_2372 or lcl_JACEGQ020000010.1_prot_KAH8497281.1_2373

2. Phosphoenolpyruvate:D-erythrose-4-phosphate C-(1-carboxyvinyl)transferase (phosphate hydrolysing, 2-carboxy-2-oxoethyl-forming), EC 2.5.1.54
   H2O, water + Phosphoenolpyruvate + Erythrose 4-phosphate <=> Orthophosphate + 3-Deoxy-D-arabino-heptulosonate-7-phosphate  (chloroplast)
   Genes: H0E87_002425 or H0E87_004489 or H0E87_010050 or H0E87_010764 or H0E87_014168 or lcl_JACEGQ020000001.1_prot_KAH8521374.1_3342 or lcl_JACEGQ020000002.1_prot_KAH8516108.1_1219 or lcl_JACEGQ020000005.1_prot_KAH8507744.1_691 or lcl_JACEGQ020000005.1_prot_KAH8507745.1_692

3. 2-Dehydro-3-deoxy-D-arabino-heptonate 7-phosphate phosphate-lyase (cyclyzing), EC 4.2.3.4
   3-Deoxy-D-arabino-heptulosonate-7-phosphate => Orthophosphate + 3-Dehydroquinate  (chloroplast)
   Genes: H0E87_010368 or lcl_JACEGQ020000005.1_prot_KAH8508217.1_1164 or lcl_JACEGQ020000005.1_prot_KAH8508218.1_1165

4. 3-dehydroquinate hydro-lyase, EC 4.2.1.10
   3-Dehydroquinate <=> H2O, water + 3-Dehydroshikimate  (chloroplast)

5. shikimate:NADP+ 3-oxidoreductase, EC 1.1.1.25, 1.1.1.282
   NADPH + H+, proton + 3-Dehydroshikimate => NADP+ + Shikimate  (chloroplast)

6. SA kinase, EC 2.7.1.71
   Adenosine 5-triphosphate + Shikimate => Adenosine 5-diphosphate + H+, proton + Shikimate 3-phosphate  (chloroplast)

7. phosphoenolpyruvate:3-phosphoshikimate 5-O-(1-carboxyvinyl)-transferase, EC 2.5.1.19
   Phosphoenolpyruvate + Shikimate 3-phosphate <=> Orthophosphate + 5-Enolpyruvyl-shikimate-3-phosphate  (chloroplast)
   Genes: H0E87_004863

Subsystem: Shikimate Pathway